Galactose metabolism in Escherichia coli O26 H11 str 11368
Subsystem of AGORA2 Escherichia coli O26 H11 str 11368, a genome-scale metabolic model of Escherichia coli O26 H11 str 11368, version 2.01. It holds 10 reactions and 10 genes.

1. galactonate dehydratase (GALCTND), EC 4.2.1.6
   D-Galactonate → 2-Dehydro-3-deoxy-D-galactonate + H2O  (cytosol)
   Genes: ECO26_RS25750
   MetaNetX MNXR2500

2. 2-dehydro-3-deoxygalactonokinase (DDGALK), EC 2.7.1.58
   2-Dehydro-3-deoxy-D-galactonate + ATP → 2-Dehydro-3-deoxy-D-galactonate 6-phosphate + ADP + H+  (cytosol)
   Genes: ECO26_RS25740
   MetaNetX MNXR33792

3. 2-dehydro-3-deoxy-6-phosphogalactonate aldolase (DDPGALA), EC 4.1.2.21
   2-Dehydro-3-deoxy-D-galactonate 6-phosphate ⇌ Glyceraldehyde 3-phosphate + Pyruvate  (cytosol)
   Genes: ECO26_RS25745
   MetaNetX MNXR55208

4. Tagatose-bisphosphate aldolase (TGBPA), EC 4.1.2.40
   D-Tagatose 1,6-biphosphate ⇌ Dihydroxyacetone phosphate + Glyceraldehyde 3-phosphate  (cytosol)
   Genes: ECO26_RS22220
   MetaNetX MNXR51075

5. b-galactosidase (LACZ), EC 3.2.1.23
   H2O + Lactose → D-Galactose + D-glucose  (cytosol)
   Genes: ECO26_RS01940
   MetaNetX MNXR93705

6. Galactokinase (GALK), EC 2.7.1.6
   ATP + D-Galactose → ADP + D-galactopyranose 1-phosphate + H+  (cytosol)
   Genes: ECO26_RS04265
   MetaNetX MNXR32659

7. Galactose-1-Phosphate Uridylyltransferase (GALT), EC 2.7.7.10, 2.7.7.64
   D-galactopyranose 1-phosphate + H+ + UTP ⇌ Diphosphate + UDP-D-galactose(2-)  (cytosol)
   Genes: ECO26_RS04270
   Rhea 14212; KEGG R00502; MetaNetX MNXR100014

8. UDPglucose 4-Epimerase (UDPG4E), EC 5.1.3.2
   UDPglucose ⇌ UDP-D-galactose(2-)  (cytosol)
   Genes: ECO26_RS04275
   KEGG R00291; MetaNetX MNXR105057

9. UDPglucose-Hexose-1-Phosphate Uridylyltransferase (UGLT), EC 2.7.7.12
   D-galactopyranose 1-phosphate + UDPglucose ⇌ D-Glucose 1-phosphate + UDP-D-galactose(2-)  (cytosol)
   KEGG R00955; MetaNetX MNXR105090

10. UTP-Glucose-1-Phosphate Uridylyltransferase (GALU), EC 2.7.7.9
   D-Glucose 1-phosphate + H+ + UTP ⇌ Diphosphate + UDPglucose  (cytosol)
   Genes: ECO26_RS15440 or ECO26_RS09205
   MetaNetX MNXR69105

Genes: ECO26_RS25740, ECO26_RS25745, ECO26_RS25750, ECO26_RS04265, ECO26_RS04270, ECO26_RS15440, ECO26_RS09205, ECO26_RS01940, ECO26_RS22220, ECO26_RS04275